EMBL GEMs Facklamia languida CCUG 37842: Galactose metabolism
Organism: Facklamia languida CCUG 37842
3 reactions and 1 gene.
The model file names no subsystems; reactions are grouped by the subsystem or pathway that their identifiers have in BiGG, VMH, KEGG or MetaCyc, so a group may be only a fragment of its pathway.

1. Galactose 1 phosphate uridylyltransferase, EC 2.7.7.64
   Alpha-D-Galactose 1-phosphate + H+ + UTP <-> Diphosphate + UDPgalactose  (cytosol)
   Genes: WP_040447713.1

2. Beta-glucuronidase (tryptophanyl)
   H2O + Tryptophanyl-beta-D-glucuronide -> D-Glucuronate + H+ + L-Tryptophan  (cytosol)

3. Glucuronosyltransferase (tryptophanyl)
   L-Tryptophan + UDP-D-glucuronate <-> UDP + Tryptophanyl-beta-D-glucuronide  (cytosol)